One subsystem of SRR9220105.asm1 (Gibbons-Lab/2021_microbiome_course_data), a genome-scale metabolic model of an organism or community that the file does not name: 284 reactions and 13 genes (part 2 of 2).
The model file names no subsystems; reactions are grouped by the subsystem or pathway that their identifiers have in BiGG, VMH, KEGG or MetaCyc, so a group may be only a fragment of its pathway.

reaction | equation | compartment | EC | gene rule | PMID
Glycine betaine transport via diffusion (extracellular to periplasm) | Glycine betaine [extracellular space] <=> Glycine betaine [periplasm] | several | - | k141_11_123 or k141_278_264 or k141_401_161 or k141_401_289 or k141_77_266 | -
Glycerol-2-phosphate transport via diffusion (extracellular to periplasm) | Glycerol 2-phosphate [extracellular space] <=> Glycerol 2-phosphate [periplasm] | several | - | k141_11_123 or k141_278_264 or k141_401_161 or k141_401_289 or k141_77_266 | -
Glycerol-3-phosphate transport via diffusion (extracellular to periplasm) | Glycerol 3-phosphate [extracellular space] <=> Glycerol 3-phosphate [periplasm] | several | - | k141_11_123 or k141_278_264 or k141_401_161 or k141_401_289 or k141_77_266 | -
D-glycerate transport via diffusion (extracellular to periplasm) | (R)-Glycerate [extracellular space] <=> (R)-Glycerate [periplasm] | several | - | k141_11_123 or k141_278_264 or k141_401_161 or k141_401_289 or k141_77_266 | -
Glycolate transport via diffusion (extracellular to periplasm) | Glycolate [extracellular space] <=> Glycolate [periplasm] | several | - | k141_11_123 or k141_278_264 or k141_401_161 or k141_401_289 or k141_77_266 | -
Glycerol transport via diffusion (extracellular to periplasm) | Glycerol [extracellular space] <=> Glycerol [periplasm] | several | - | k141_11_123 or k141_278_264 or k141_401_161 or k141_401_289 or k141_77_266 | -
Glycine transport via diffusion (extracellular to periplasm) | Glycine [extracellular space] <=> Glycine [periplasm] | several | - | k141_11_123 or k141_278_264 or k141_401_161 or k141_401_289 or k141_77_266 | -
GMP transport via diffusion (extracellular to periplasm) | GMP [extracellular space] <=> GMP [periplasm] | several | - | k141_11_123 or k141_278_264 or k141_401_161 or k141_401_289 or k141_77_266 | -
Guanosine transport via diffusion (extracellular to periplasm) | Guanosine [extracellular space] <=> Guanosine [periplasm] | several | - | k141_11_123 or k141_278_264 or k141_401_161 or k141_401_289 or k141_77_266 | -
Glutathione transport via diffusion (extracellular to periplasm) | Reduced glutathione [extracellular space] <=> Reduced glutathione [periplasm] | several | - | k141_11_123 or k141_278_264 or k141_401_161 or k141_401_289 or k141_77_266 | -
GTP transport via diffusion (extracellular to periplasm) | GTP [extracellular space] <=> GTP [periplasm] | several | - | k141_11_123 or k141_278_264 or k141_401_161 or k141_401_289 or k141_77_266 | -
Hydrogen peroxide transport via diffusion (external) | Hydrogen peroxide [extracellular space] <=> Hydrogen peroxide [periplasm] | several | - | k141_11_123 or k141_278_264 or k141_401_161 or k141_401_289 or k141_77_266 (can also be spontaneous) | -
H2O transport via diffusion (extracellular to periplasm) | H2O [extracellular space] <=> H2O [periplasm] | several | - | k141_11_123 or k141_11_95 or k141_278_264 or k141_401_161 or k141_401_289 or k141_401_317 or k141_459_21 or k141_77_266 (can also be spontaneous) | -
H2s transport via diffusion (extracellular to periplasm) | Hydrogen sulfide [extracellular space] <=> Hydrogen sulfide [periplasm] | several | - | k141_11_123 or k141_278_264 or k141_401_161 or k141_401_289 or k141_77_266 | -
Hydrogen transport via diffusion (extracellular to periplasm) | Hydrogen [extracellular space] <=> Hydrogen [periplasm] | several | - | k141_11_123 or k141_278_264 or k141_401_161 or k141_401_289 or k141_77_266 or (k141_401_100 and k141_401_332) | -
3-hydroxycinnamic acid transport via diffusion (extracellular to periplasm) | 3-hydroxycinnamic acid [extracellular space] <=> 3-hydroxycinnamic acid [periplasm] | several | - | k141_11_123 or k141_278_264 or k141_401_161 or k141_401_289 or k141_77_266 | -
Mercury (Hg+2) transport via diffusion (extracellular to periplasm) | Mercury charged 2 [extracellular space] <=> Mercury charged 2 [periplasm] | several | - | k141_11_123 or k141_278_264 or k141_401_161 or k141_401_289 or k141_77_266 | -
L-histidine transport via diffusion (extracellular to periplasm) | L-Histidine [extracellular space] <=> L-Histidine [periplasm] | several | - | k141_11_123 or k141_278_264 or k141_401_161 or k141_401_289 or k141_77_266 | -
L-homoserine transport via diffusion (extracellular to periplasm) | L-Homoserine [extracellular space] <=> L-Homoserine [periplasm] | several | - | k141_11_123 or k141_278_264 or k141_401_161 or k141_401_289 or k141_77_266 | -
3-(3-hydroxyphenyl)propionate transport via diffusion (extracellular to periplasm) | 3-(3-hydroxy-phenyl)propionate [extracellular space] <=> 3-(3-hydroxy-phenyl)propionate [periplasm] | several | - | k141_11_123 or k141_278_264 or k141_401_161 or k141_401_289 or k141_77_266 | -
Hexanoate transport via diffusion (extracellular to periplasm) | Hexanoate (n-C6:0) [extracellular space] <=> Hexanoate (n-C6:0) [periplasm] | several | - | k141_11_123 or k141_278_264 or k141_401_161 or k141_401_289 or k141_77_266 | -
Hypoxanthine transport via diffusion (extracellular to periplasm) | Hypoxanthine [extracellular space] <=> Hypoxanthine [periplasm] | several | - | k141_11_123 or k141_278_264 or k141_401_161 or k141_401_289 or k141_77_266 | -
Proton transport via diffusion (extracellular to periplasm) | H+ [extracellular space] <=> H+ [periplasm] | several | - | k141_11_123 or k141_278_264 or k141_401_161 or k141_401_289 or k141_77_266 | -
Citrate transport via diffusion extracellular to periplasm | Isocitrate [extracellular space] <=> Isocitrate [periplasm] | several | - | k141_11_123 or k141_401_161 or k141_401_289 or k141_77_266 | -
L-idonate transport via diffusion (extracellular to periplasm) | L-Idonate [extracellular space] <=> L-Idonate [periplasm] | several | - | k141_11_123 or k141_278_264 or k141_401_161 or k141_401_289 or k141_77_266 | -
L-isoleucine transport via diffusion (extracellular to periplasm) | L-Isoleucine [extracellular space] <=> L-Isoleucine [periplasm] | several | - | k141_11_123 or k141_278_264 or k141_401_161 or k141_401_289 or k141_77_266 | -
IMP transport via diffusion (extracellular to periplasm) | IMP [extracellular space] <=> IMP [periplasm] | several | - | k141_11_123 or k141_278_264 or k141_401_161 or k141_401_289 or k141_77_266 | -
Indole transport via diffusion (extracellular to periplasm) | Indole [extracellular space] <=> Indole [periplasm] | several | - | k141_11_123 or k141_278_264 or k141_401_161 or k141_401_289 or k141_77_266 | -
Inositol transport via diffusion (extracellular to periplasm) | Myo-Inositol [extracellular space] <=> Myo-Inositol [periplasm] | several | - | k141_11_123 or k141_278_264 or k141_401_161 or k141_401_289 or k141_77_266 | -
Isethionate transport via diffusion (extracellular to periplasm) | Isethionic acid [extracellular space] <=> Isethionic acid [periplasm] | several | - | k141_11_123 or k141_278_264 or k141_401_161 or k141_401_289 or k141_77_266 | -
Potassium transport via diffusion (extracellular to periplasm) | Potassium [extracellular space] <=> Potassium [periplasm] | several | - | k141_11_123 or k141_278_264 or k141_401_161 or k141_401_289 or k141_77_266 | -
L-alanyl-D-glutamate transport via diffusion (extracellular to periplasm) | L-alanine-D-glutamate [extracellular space] <=> L-alanine-D-glutamate [periplasm] | several | - | k141_11_123 or k141_401_161 or k141_401_289 or k141_77_266 | -
L-alanyl-L-glutamate transport via diffusion (extracellular to periplasm) | L-alanine-L-glutamate [extracellular space] <=> L-alanine-L-glutamate [periplasm] | several | - | k141_11_123 or k141_401_161 or k141_401_289 or k141_77_266 | -
Lactose transport via diffusion (extracellular to periplasm) | Lactose [extracellular space] <=> Lactose [periplasm] | several | - | k141_11_123 or k141_278_264 or k141_401_161 or k141_401_289 or k141_77_266 | -
L-leucine transport via diffusion (extracellular to periplasm) | L-Leucine [extracellular space] <=> L-Leucine [periplasm] | several | - | k141_11_123 or k141_278_264 or k141_401_161 or k141_401_289 or k141_77_266 | -
Lipoate transport via diffusion (extracellular to periplasm) | Lipoate [extracellular space] <=> Lipoate [periplasm] | several | - | k141_11_123 or k141_401_161 or k141_401_289 or k141_77_266 | -
L-lysine transport via diffusion (extracellular to periplasm) | L-Lysine [extracellular space] <=> L-Lysine [periplasm] | several | - | k141_11_123 or k141_278_264 or k141_401_161 or k141_401_289 or k141_77_266 | -
L-Lyxose transport via diffusion (extracellular to periplasm) | L-Lyxose [extracellular space] <=> L-Lyxose [periplasm] | several | - | k141_11_123 or k141_278_264 or k141_401_161 or k141_401_289 or k141_77_266 | -
L-lactate transport via diffusion (extracellular to periplasm) | L-Lactate [extracellular space] <=> L-Lactate [periplasm] | several | - | k141_11_123 or k141_278_264 or k141_401_161 or k141_401_289 or k141_77_266 | -
D-Malate transport via diffusion (extracellular to periplasm) | D-Malate [extracellular space] <=> D-Malate [periplasm] | several | - | k141_11_123 or k141_278_264 or k141_401_161 or k141_401_289 or k141_77_266 | -
Malate transport via diffusion (extracellular to periplasm) | L-Malate [extracellular space] <=> L-Malate [periplasm] | several | - | k141_11_123 or k141_278_264 or k141_401_161 or k141_401_289 or k141_77_266 | -
Mannose 6-phosphate transport via diffusion (extracellular to periplasm) | D-Mannose 6-phosphate [extracellular space] <=> D-Mannose 6-phosphate [periplasm] | several | - | k141_11_123 or k141_278_264 or k141_401_161 or k141_401_289 or k141_77_266 | -
2-O-alpha-mannosyl-D-glycerate transport via diffusion (extracellular to periplasm) | 2(alpha-D-Mannosyl)-D-glycerate [extracellular space] <=> 2(alpha-D-Mannosyl)-D-glycerate [periplasm] | several | - | k141_11_123 or k141_278_264 or k141_401_161 or k141_401_289 or k141_77_266 | -
D-mannose transport via diffusion (extracellular to periplasm) | D-Mannose [extracellular space] <=> D-Mannose [periplasm] | several | - | k141_11_123 or k141_278_264 or k141_401_161 or k141_401_289 or k141_77_266 | -
Melibiose transport via diffusion (extracellular to periplasm) | Melibiose [extracellular space] <=> Melibiose [periplasm] | several | - | k141_11_123 or k141_278_264 or k141_401_161 or k141_401_289 or k141_77_266 | -
Methanol transport via diffusion (extracellular to periplasm) | Methanol [extracellular space] <=> Methanol [periplasm] | several | - | k141_11_123 or k141_401_161 or k141_401_289 or k141_77_266 (can also be spontaneous) | -
D-methionine transport via diffusion (extracellular to periplasm) | D-Methionine [extracellular space] <=> D-Methionine [periplasm] | several | - | k141_11_123 or k141_278_264 or k141_401_161 or k141_401_289 or k141_77_266 | -
L-methionine S-oxide diffusion (extracellular) | L-Methionine Sulfoxide [extracellular space] <=> L-Methionine Sulfoxide [periplasm] | several | - | k141_11_123 or k141_278_264 or k141_401_161 or k141_401_289 or k141_77_266 | -
L-methionine R-oxide diffusion (extracellular) | L-methionine-R-sulfoxide [extracellular space] <=> L-methionine-R-sulfoxide [periplasm] | several | - | k141_11_123 or k141_278_264 or k141_401_161 or k141_401_289 or k141_77_266 | -
L-methionine transport via diffusion (extracellular to periplasm) | L-Methionine [extracellular space] <=> L-Methionine [periplasm] | several | - | k141_11_123 or k141_278_264 or k141_401_161 or k141_401_289 or k141_77_266 | -
Magnesium (Mg+2) transport via diffusion (extracellular to periplasm) | Magnesium [extracellular space] <=> Magnesium [periplasm] | several | - | k141_11_123 or k141_278_264 or k141_401_161 or k141_401_289 or k141_77_266 | -
S-methyl-L-methionine transport via diffusion (extracellular to periplasm) | S-Methyl-L-methionine [extracellular space] <=> S-Methyl-L-methionine [periplasm] | several | - | k141_11_123 or k141_278_264 or k141_401_161 or k141_401_289 or k141_77_266 | -
Mannitol transport via diffusion (extracellular to periplasm) | D-Mannitol [extracellular space] <=> D-Mannitol [periplasm] | several | - | k141_11_123 or k141_278_264 or k141_401_161 or k141_401_289 or k141_77_266 | -
Manganese (Mn+2) transport via diffusion (extracellular to periplasm) | Manganese [extracellular space] <=> Manganese [periplasm] | several | - | k141_11_123 or k141_278_264 or k141_401_161 or k141_401_289 or k141_77_266 | -
Molybdate transport via diffusion (extracellular to periplasm) | Molybdate [extracellular space] <=> Molybdate [periplasm] | several | - | k141_11_123 or k141_278_264 or k141_401_161 or k141_401_289 or k141_77_266 | -
Methanesulfonate transport via diffusion (extracellular to periplasm) | Methanesulfonate [extracellular space] <=> Methanesulfonate [periplasm] | several | - | k141_11_123 or k141_278_264 or k141_401_161 or k141_401_289 or k141_77_266 | -
Nitrious oxide transport via diffusion (extracellular to periplasm) | Nitrous oxide [extracellular space] <=> Nitrous oxide [periplasm] | several | - | k141_11_123 or k141_278_264 or k141_401_161 or k141_401_289 or k141_77_266 | -
Nicotinic acid transport via diffusion (extracellular to periplasm) | Nicotinate [extracellular space] <=> Nicotinate [periplasm] | several | - | k141_11_123 or k141_278_264 or k141_401_161 or k141_401_289 or k141_77_266 | -
Sodium transport via diffusion (extracellular to periplasm) | Sodium [extracellular space] <=> Sodium [periplasm] | several | - | k141_11_123 or k141_278_264 or k141_401_161 or k141_401_289 or k141_77_266 | -
Ammonia transport via diffusion (extracellular to periplasm) | Ammonium [extracellular space] <=> Ammonium [periplasm] | several | - | k141_11_123 or k141_278_264 or k141_401_161 or k141_401_289 or k141_77_266 (can also be spontaneous) | -
Nickel transport via diffusion (extracellular to periplasm) | Nickel [extracellular space] <=> Nickel [periplasm] | several | - | k141_11_123 or k141_278_264 or k141_401_161 or k141_401_289 or k141_77_266 | -
NMN transport via diffusion (extracellular to periplasm) | NMN [extracellular space] <=> NMN [periplasm] | several | - | k141_11_123 or k141_278_264 or k141_401_161 or k141_401_289 or k141_77_266 | -
Nitrite transport via diffusion (extracellular to periplasm) | Nitrite [extracellular space] <=> Nitrite [periplasm] | several | - | k141_11_123 or k141_278_264 or k141_401_161 or k141_401_289 or k141_77_266 | -
Nitrate transport via diffusion (extracellular to periplasm) | Nitrate [extracellular space] <=> Nitrate [periplasm] | several | - | k141_11_123 or k141_278_264 or k141_401_161 or k141_401_289 or k141_77_266 | -
Nitric oxide transport via diffusion (extracellular to periplasm) | Nitric oxide [extracellular space] <=> Nitric oxide [periplasm] | several | - | k141_11_123 or k141_278_264 or k141_401_161 or k141_401_289 or k141_77_266 | -
Superoxide anion transport via diffusion (extracellular to periplasm) | Superoxide anion [extracellular space] <=> Superoxide anion [periplasm] | several | - | k141_11_123 or k141_278_264 or k141_401_161 or k141_401_289 or k141_77_266 | -
Oxygen transport via diffusion (extracellular to periplasm) | O2 [extracellular space] <=> O2 [periplasm] | several | - | k141_11_123 or k141_278_264 or k141_401_161 or k141_401_289 or k141_77_266 (can also be spontaneous) | -
Oxaloacetate transport via diffusion extracellular to periplasm | Oxaloacetate [extracellular space] <=> Oxaloacetate [periplasm] | several | 5.3.2.2 | k141_11_123 or k141_401_161 or k141_401_289 or k141_77_266 | -
Octanoate transport via diffusion (extracellular to periplasm) | Octanoate (n-C8:0) [extracellular space] <=> Octanoate (n-C8:0) [periplasm] | several | - | k141_11_123 or k141_278_264 or k141_401_161 or k141_401_289 or k141_77_266 | -
Ornithine transport via diffusion (extracellular to periplasm) | Ornithine [extracellular space] <=> Ornithine [periplasm] | several | - | k141_11_123 or k141_278_264 or k141_401_161 or k141_401_289 or k141_77_266 | -
Orotate transport via diffusion (extracellular to periplasm) | Orotate [extracellular space] <=> Orotate [periplasm] | several | - | k141_11_123 or k141_278_264 or k141_401_161 or k141_401_289 or k141_77_266 | -
Phenethylacetaldehyde transport via diffusion (extracellular to periplasm) | Phenylacetaldehyde [extracellular space] <=> Phenylacetaldehyde [periplasm] | several | - | k141_11_123 or k141_278_264 or k141_401_161 or k141_401_289 or k141_77_266 | -
Phenethylamine transport via diffusion (extracellular to periplasm) | Phenethylamine [extracellular space] <=> Phenethylamine [periplasm] | several | - | k141_11_123 or k141_278_264 or k141_401_161 or k141_401_289 or k141_77_266 | -
Phosphoenolpyruvate transport via diffusion extracellular to periplasm | Phosphoenolpyruvate [extracellular space] <=> Phosphoenolpyruvate [periplasm] | several | - | k141_11_123 or k141_401_161 or k141_401_289 or k141_77_266 | -
L-phenylalanine transport via diffusion (extracellular to periplasm) | L-Phenylalanine [extracellular space] <=> L-Phenylalanine [periplasm] | several | - | k141_11_123 or k141_278_264 or k141_401_161 or k141_401_289 or k141_77_266 | -
Phosphate transport via diffusion (extracellular to periplasm) | Phosphate [extracellular space] <=> Phosphate [periplasm] | several | - | k141_11_123 or k141_278_264 or k141_401_161 or k141_401_289 or k141_77_266 | -
Pantothenate transport via diffusion (extracellular to periplasm) | (R)-Pantothenate [extracellular space] <=> (R)-Pantothenate [periplasm] | several | - | k141_11_123 or k141_278_264 or k141_401_161 or k141_401_289 or k141_77_266 | -
Propanal transport via diffusion (extracellular to periplasm) | Propanal [extracellular space] <=> Propanal [periplasm] | several | - | k141_11_123 or k141_278_264 or k141_401_161 or k141_401_289 or k141_77_266 | -
Propionate transport via diffusion | Propionate (n-C3:0) [extracellular space] <=> Propionate (n-C3:0) [periplasm] | several | - | k141_11_123 or k141_278_264 or k141_401_161 or k141_401_289 or k141_77_266 | -
3-phenylpropionate transport via diffusion (extracellular to periplasm) | Phenylpropanoate [extracellular space] <=> Phenylpropanoate [periplasm] | several | - | k141_11_123 or k141_278_264 or k141_401_161 or k141_401_289 or k141_77_266 | -
Phosphonate transport via diffusion (extracellular to periplasm) | Phosphonate [extracellular space] <=> Phosphonate [periplasm] | several | - | k141_11_123 or k141_278_264 or k141_401_161 or k141_401_289 or k141_77_266 | -
L-Prolinylglycine transport via diffusion (extracellular to periplasm) | L-Prolinylglycine [extracellular space] <=> L-Prolinylglycine [periplasm] | several | - | k141_11_123 or k141_278_264 or k141_401_161 or k141_401_289 or k141_77_266 | -
L-proline transport via diffusion (extracellular to periplasm) | L-Proline [extracellular space] <=> L-Proline [periplasm] | several | - | k141_11_123 or k141_278_264 or k141_401_161 or k141_401_289 or k141_77_266 | -
Psicoselysine transporter via diffusion (extracellular) | Psicoselysine [extracellular space] <=> Psicoselysine [periplasm] | several | - | k141_11_123 or k141_278_264 or k141_401_161 or k141_401_289 or k141_77_266 | -
Phospho-L-serine transport via diffusion (extracellular to periplasm) | O-Phospho-L-serine [extracellular space] <=> O-Phospho-L-serine [periplasm] | several | - | k141_11_123 or k141_278_264 or k141_401_161 or k141_401_289 or k141_77_266 | -
Pseudouridine transport via diffusion (extracellular to periplasm) | Pseudouridine [extracellular space] <=> Pseudouridine [periplasm] | several | - | k141_11_123 or k141_401_161 or k141_401_289 or k141_77_266 | -
Putrescine transport via diffusion (extracellular to periplasm) | Putrescine [extracellular space] <=> Putrescine [periplasm] | several | - | k141_11_123 or k141_278_264 or k141_401_161 or k141_401_289 or k141_77_266 | -
Pyridoxamine transport via diffusion (extracellular) | Pyridoxamine [extracellular space] <=> Pyridoxamine [periplasm] | several | - | k141_11_123 or k141_401_161 or k141_401_289 or k141_77_266 | -
Pyridoxine transport via diffusion (extracellular) | Pyridoxine [extracellular space] <=> Pyridoxine [periplasm] | several | - | k141_11_123 or k141_401_161 or k141_401_289 or k141_77_266 | -
Pyridoxal transport via diffusion (extracellular) | Pyridoxal [extracellular space] <=> Pyridoxal [periplasm] | several | - | k141_11_123 or k141_401_161 or k141_401_289 or k141_77_266 | -
Pyruvate transport via diffusion (extracellular to periplasm) | Pyruvate [extracellular space] <=> Pyruvate [periplasm] | several | - | k141_11_123 or k141_278_264 or k141_401_161 or k141_401_289 or k141_77_266 | -
Quinate transport via diffusion (extracellular to periplasm) | Quinate [extracellular space] <=> Quinate [periplasm] | several | - | k141_11_123 or k141_401_161 or k141_401_289 or k141_77_266 | -
Ribose 5-phosphate transport via diffusion (extracellular to periplasm) | Alpha-D-Ribose 5-phosphate [extracellular space] <=> Alpha-D-Ribose 5-phosphate [periplasm] | several | - | k141_11_123 or k141_278_264 or k141_401_161 or k141_401_289 or k141_77_266 | -
Raffinose transport transport via diffusion extracellular to periplasm | Raffinose [extracellular space] <=> Raffinose [periplasm] | several | - | k141_11_123 or k141_401_161 or k141_401_289 or k141_77_266 | -
Ribose transport via diffusion (extracellular to periplasm) | D-Ribose [extracellular space] <=> D-Ribose [periplasm] | several | - | k141_11_123 or k141_278_264 or k141_401_161 or k141_401_289 or k141_77_266 | -
L-rhamnose transport via diffusion (extracellular to periplasm) | L-Rhamnose [extracellular space] <=> L-Rhamnose [periplasm] | several | - | k141_11_123 or k141_278_264 or k141_401_161 or k141_401_289 or k141_77_266 | -
D-sorbitol transport via diffusion (extracellular to periplasm) | D-Sorbitol [extracellular space] <=> D-Sorbitol [periplasm] | several | - | k141_11_123 or k141_278_264 or k141_401_161 or k141_401_289 or k141_77_266 | -
Selenate transport via diffusion (extracellular to periplasm) | Selenate [extracellular space] <=> Selenate [periplasm] | several | - | k141_11_123 or k141_401_161 or k141_401_289 or k141_77_266 | -
L-serine transport via diffusion (extracellular to periplasm) | L-Serine [extracellular space] <=> L-Serine [periplasm] | several | - | k141_11_123 or k141_278_264 or k141_401_161 or k141_401_289 or k141_77_266 | -
Shikimate transport via diffusion (extracellular to periplasm) | Shikimate [extracellular space] <=> Shikimate [periplasm] | several | - | k141_11_123 or k141_278_264 or k141_401_161 or k141_401_289 or k141_77_266 | -
Selenite transport via diffusion (extracellular to periplasm) | Selenite [extracellular space] <=> Selenite [periplasm] | several | - | k141_11_123 or k141_401_161 or k141_401_289 or k141_77_266 | -
Sulfite transport via diffusion (extracellular to periplasm) | Sulfite [extracellular space] <=> Sulfite [periplasm] | several | - | k141_11_123 or k141_278_264 or k141_401_161 or k141_401_289 or k141_77_266 | -
Sulfate transport via diffusion (extracellular to periplasm) | Sulfate [extracellular space] <=> Sulfate [periplasm] | several | - | k141_11_123 or k141_278_264 or k141_401_161 or k141_401_289 or k141_77_266 | -
Spermidine transport via diffusion (extracellular to periplasm) | Spermidine [extracellular space] <=> Spermidine [periplasm] | several | - | k141_11_123 or k141_278_264 or k141_401_161 or k141_401_289 or k141_77_266 | -
Succinate transport via diffusion (extracellular to periplasm) | Succinate [extracellular space] <=> Succinate [periplasm] | several | - | k141_11_123 or k141_278_264 or k141_401_161 or k141_401_289 or k141_77_266 | -
Sucrose transport transport via diffusion (extracellular to periplasm) | Sucrose [extracellular space] <=> Sucrose [periplasm] | several | - | k141_11_123 or k141_401_161 or k141_401_289 or k141_77_266 | -
Sucrose transport via permease | Sucrose [periplasm] => Sucrose [cytosol] | several | - | k141_401_36 | -
Sulfoaceate transport via diffusion (extracellular to periplasm) | Sulfoacetate [extracellular space] <=> Sulfoacetate [periplasm] | several | - | k141_11_123 or k141_278_264 or k141_401_161 or k141_401_289 or k141_77_266 | -
D Tagatose transport via diffusion extracellular to periplasm | D-Tagatose [extracellular space] <=> D-Tagatose [periplasm] | several | - | k141_11_123 or k141_401_161 or k141_401_289 or k141_77_266 | -
D-tartrate transport via diffusion (extracellular to periplasm) | D-tartrate [extracellular space] <=> D-tartrate [periplasm] | several | - | k141_11_123 or k141_401_161 or k141_401_289 or k141_77_266 | -
Tartrate transport via diffusion (extracellular to periplasm) | L-tartrate [extracellular space] <=> L-tartrate [periplasm] | several | - | k141_11_123 or k141_278_264 or k141_401_161 or k141_401_289 or k141_77_266 | -
Taurine transport via diffusion (extracellular to periplasm) | Taurine [extracellular space] <=> Taurine [periplasm] | several | - | k141_11_123 or k141_278_264 or k141_401_161 or k141_401_289 or k141_77_266 | -
Thiocyanate transport via diffusion (extracellular to periplasm) | Thiocyanate [extracellular space] <=> Thiocyanate [periplasm] | several | - | k141_11_123 or k141_278_264 or k141_401_161 or k141_401_289 or k141_77_266 | -
Tetrathionate transport via diffusion extracellular to periplasm | Tetrathionate [extracellular space] <=> Tetrathionate [periplasm] | several | - | k141_11_123 or k141_401_161 or k141_401_289 or k141_77_266 | -
Thymidine transport via diffusion (extracellular to periplasm) | Thymidine [extracellular space] <=> Thymidine [periplasm] | several | - | k141_11_123 or k141_278_264 or k141_401_161 or k141_401_289 or k141_77_266 | -
Thiamine transport via diffusion (extracellular to periplasm) | Thiamin [extracellular space] <=> Thiamin [periplasm] | several | - | k141_11_123 or k141_278_264 or k141_401_161 or k141_401_289 or k141_77_266 | -
Phospho-L-threonine transport via diffusion (extracellular to periplasm) | L-Threonine O-3-phosphate [extracellular space] <=> L-Threonine O-3-phosphate [periplasm] | several | - | k141_11_123 or k141_278_264 or k141_401_161 or k141_401_289 or k141_77_266 | -
L-threonine transport via diffusion (extracellular to periplasm) | L-Threonine [extracellular space] <=> L-Threonine [periplasm] | several | - | k141_11_123 or k141_278_264 or k141_401_161 or k141_401_289 or k141_77_266 | -
Thymine transport via diffusion (extracellular to periplasm) | Thymine [extracellular space] <=> Thymine [periplasm] | several | - | k141_11_123 or k141_278_264 or k141_401_161 or k141_401_289 or k141_77_266 | -
Trimethylamine N-oxide transport via diffusion (extracellular to periplasm) | Trimethylamine N-oxide [extracellular space] <=> Trimethylamine N-oxide [periplasm] | several | - | k141_11_123 or k141_278_264 or k141_401_161 or k141_401_289 or k141_77_266 | -
Trimethylamine transport via diffusion (extracellular to periplasm) | Trimethylamine [extracellular space] <=> Trimethylamine [periplasm] | several | - | k141_11_123 or k141_278_264 or k141_401_161 or k141_401_289 or k141_77_266 | -
Trehalose transport via diffusion (extracellular to periplasm) | Trehalose [extracellular space] <=> Trehalose [periplasm] | several | - | k141_11_123 or k141_278_264 or k141_401_161 or k141_401_289 or k141_77_266 | -
L-tryptophan transport via diffusion (extracellular to periplasm) | L-Tryptophan [extracellular space] <=> L-Tryptophan [periplasm] | several | - | k141_11_123 or k141_278_264 or k141_401_161 or k141_401_289 or k141_77_266 | -
Thiosulfate transport via diffusion (extracellular to periplasm) | Thiosulfate [extracellular space] <=> Thiosulfate [periplasm] | several | - | k141_11_123 or k141_278_264 or k141_401_161 or k141_401_289 or k141_77_266 | -
Tetracycline transport via diffusion (extracellular to periplasm) | Tetracycline [extracellular space] <=> Tetracycline [periplasm] | several | - | k141_11_123 or k141_401_161 or k141_401_289 or k141_77_266 | -
Tyramine transport via diffusion (extracellular to periplasm) | Tyramine [extracellular space] <=> Tyramine [periplasm] | several | - | k141_11_123 or k141_278_264 or k141_401_161 or k141_401_289 or k141_77_266 | -
Phopho-L-tyrosine transport via diffusion (extracellular to periplasm) | Phosphotyrosine [extracellular space] <=> Phosphotyrosine [periplasm] | several | - | k141_11_123 or k141_278_264 or k141_401_161 or k141_401_289 or k141_77_266 | -
L-tyrosine transport via diffusion (extracellular to periplasm) | L-Tyrosine [extracellular space] <=> L-Tyrosine [periplasm] | several | - | k141_11_123 or k141_278_264 or k141_401_161 or k141_401_289 or k141_77_266 | -
UDP-N-acetyl-D-glucosamine transport via diffusion (extracellular to periplasm) | UDP-N-acetyl-D-glucosamine [extracellular space] <=> UDP-N-acetyl-D-glucosamine [periplasm] | several | - | k141_11_123 or k141_278_264 or k141_401_161 or k141_401_289 or k141_77_266 | -
UDP-N-acetyl-D-galactosamine transport via diffusion (extracellular to periplasm) | UDP-N-acetyl-D-galactosamine [extracellular space] <=> UDP-N-acetyl-D-galactosamine [periplasm] | several | - | k141_11_123 or k141_278_264 or k141_401_161 or k141_401_289 or k141_77_266 | -
UDPgalactose transport via diffusion (extracellular to periplasm) | UDPgalactose [extracellular space] <=> UDPgalactose [periplasm] | several | - | k141_11_123 or k141_278_264 or k141_401_161 or k141_401_289 or k141_77_266 | -
UDP-D-glucuronate transport via diffusion (extracellular to periplasm) | UDP-D-glucuronate [extracellular space] <=> UDP-D-glucuronate [periplasm] | several | - | k141_11_123 or k141_278_264 or k141_401_161 or k141_401_289 or k141_77_266 | -
UDPglucose transport via diffusion (extracellular to periplasm) | UDPglucose [extracellular space] <=> UDPglucose [periplasm] | several | - | k141_11_123 or k141_278_264 or k141_401_161 or k141_401_289 or k141_77_266 | -
UMP transport via diffusion (extracellular to periplasm) | UMP [extracellular space] <=> UMP [periplasm] | several | - | k141_11_123 or k141_278_264 or k141_401_161 or k141_401_289 or k141_77_266 | -
Uric acid transport | Urate [extracellular space] <=> Urate [periplasm] | several | - | k141_11_123 or k141_401_161 or k141_401_289 or k141_77_266 | -
Uracil transport via diffusion (extracellular to periplasm) | Uracil [extracellular space] <=> Uracil [periplasm] | several | - | k141_11_123 or k141_278_264 or k141_401_161 or k141_401_289 or k141_77_266 | -
Urea transport via diffusion (extracellular to periplasm) | Urea [extracellular space] <=> Urea [periplasm] | several | - | k141_11_123 or k141_278_264 or k141_401_161 or k141_401_289 or k141_77_266 | -
L-valine transport via diffusion (extracellular to periplasm) | L-Valine [extracellular space] <=> L-Valine [periplasm] | several | - | k141_11_123 or k141_278_264 or k141_401_161 or k141_401_289 or k141_77_266 | -
Xanthine transport via diffusion (extracellular to periplasm) | Xanthine [extracellular space] <=> Xanthine [periplasm] | several | - | k141_11_123 or k141_278_264 or k141_401_161 or k141_401_289 or k141_77_266 | -
XMP transport via diffusion (extracellular to periplasm) | Xanthosine 5'-phosphate [extracellular space] <=> Xanthosine 5'-phosphate [periplasm] | several | - | k141_11_123 or k141_278_264 or k141_401_161 or k141_401_289 or k141_77_266 | -
Xanthosine transport via diffusion (extracellular to periplasm) | Xanthosine [extracellular space] <=> Xanthosine [periplasm] | several | - | k141_11_123 or k141_278_264 or k141_401_161 or k141_401_289 or k141_77_266 | -
L-xylulose transport via diffusion (extracellular to periplasm) | L-Xylulose [extracellular space] <=> L-Xylulose [periplasm] | several | - | k141_11_123 or k141_278_264 or k141_401_161 or k141_401_289 or k141_77_266 | -
D-xylose transport via diffusion (extracellular to periplasm) | D-Xylose [extracellular space] <=> D-Xylose [periplasm] | several | - | k141_11_123 or k141_278_264 or k141_401_161 or k141_401_289 or k141_77_266 | -
Zinc (Zn+2) transport via diffusion (extracellular to periplasm) | Zinc [extracellular space] <=> Zinc [periplasm] | several | - | k141_11_123 or k141_278_264 or k141_401_161 or k141_401_289 or k141_77_266 | -

Subsystem: Transport, Outer Membrane Porin